One subsystem of bg11-EX_photon_e:478.046-treatment_10h_45Context_Model (extrevaro/e-merlin), a genome-scale metabolic model of an organism or community that the file does not name: 5 reactions and 9 genes.
The model file names no subsystems; reactions are grouped by the subsystem or pathway that their identifiers have in BiGG, VMH, KEGG or MetaCyc, so a group may be only a fragment of its pathway.

1. Acetyl-CoA C-acetyltransferase, EC 2.3.1.9
   2 Acetyl-CoA → Acetoacetyl-CoA + CoA  (cytosol)
   Genes: SGL_RS08620

2. Acetyl-CoA carboxylase, EC 6.4.1.2
   ATP C10H12N5O13P3 + Acetyl-CoA + Bicarbonate ⇌ ADP C10H12N5O10P2 + H+ + Malonyl CoA C24H33N7O19P3S + Phosphate  (cytosol)
   Genes: SGL_RS12910 and SGL_RS13735 and SGL_RS13980 and SGL_RS17700

3. Malonyl-CoA-ACP transacylase, EC 2.3.1.-, 2.3.1.0, 2.3.1.39
   Acyl carrier protein + Malonyl CoA C24H33N7O19P3S ⇌ Malonyl-[acyl-carrier protein] + CoA  (cytosol)
   Genes: SGL_RS05440

4. Beta-ketoacyl-ACP synthase, EC 2.3.1.-, 2.3.1.179, 2.3.1.180
   H+ + Malonyl-[acyl-carrier protein] + Acetyl-ACP → Acetoacetyl-ACP + Acyl carrier protein + CO2  (cytosol)
   Genes: SGL_RS05665 or SGL_RS09325 or SGL_RS09720

5. Beta-ketoacyl-ACP synthase (2), EC 2.3.1.180
   H+ + Malonyl-[acyl-carrier protein] + Acetyl-CoA → Acetoacetyl-ACP + CO2 + CoA  (cytosol)
   Genes: SGL_RS05665 or SGL_RS09720

Genes: SGL_RS08620, SGL_RS12910, SGL_RS13735, SGL_RS13980, SGL_RS17700, SGL_RS05665, SGL_RS09325, SGL_RS09720, SGL_RS05440

Subsystem: Membrane Lipid Metabolism